A KEGG organism pathway
Organism: Rhinopithecus bieti (black snub-nosed monkey) (Eukaryotes > Animals > Mammals > Primates) (part 6 of 14)
Projected from a reference pathway through KEGG orthologs, so not all of it need apply to this organism.

[Reaction sequence 85]
3. Sarcosine <=> Glycine. Sarcosine + Tetrahydrofolate + Electron-transferring flavoprotein <=> Glycine + 5,10-Methylenetetrahydrofolate + Reduced electron-transferring flavoprotein (R00611, EC 1.5.8.3). Catalysed by sarcosine dehydrogenase: SARDH (108513254).

[Reaction sequence 86]
1. D-Mannose <=> D-Mannose 6-phosphate. ATP + D-Mannose <=> ADP + D-Mannose 6-phosphate (R01326, EC 2.7.1.1). Catalysed by hexokinase: HK1, HKDC1, HK2, HK3.
2. D-Mannose 6-phosphate <=> D-Mannose 1-phosphate (R01818, EC 5.4.2.8). Catalysed by phosphomannomutase: PMM1 (108528478), PMM2 (108531135).
3. D-Mannose 1-phosphate <=> GDP-mannose. GTP + D-Mannose 1-phosphate <=> Diphosphate + GDP-mannose (R00885, EC 2.7.7.13). Catalysed by mannose-1-phosphate guanylyltransferase: GMPPA (108518437), GMPPB (108526985).

[Reaction sequence 87 (genes listed for only part of it)]
1. Putrescine <=> N-Acetylputrescine. Reaction R01156. No gene is listed for this step.
2. N-Acetylputrescine <=> N4-Acetylaminobutanal. N-Acetylputrescine + H2O + Oxygen <=> N4-Acetylaminobutanal + Ammonia + Hydrogen peroxide (R04025, EC 1.4.3.4). Catalysed by monoamine oxidase: 108517832, MAOB (108522075).
3. N4-Acetylaminobutanal <=> 4-Acetamidobutanoate. N4-Acetylaminobutanal + NAD+ + H2O <=> 4-Acetamidobutanoate + NADH + H+ (R05050, EC 1.2.1.3). Catalysed by aldehyde dehydrogenase (NAD+): ALDH2 (108512199), ALDH1B1 (108516218), ALDH3A2 (108521942); aldehyde dehydrogenase family 9 member A1: ALDH9A1 (108538368); aldehyde dehydrogenase family 7 member A1: ALDH7A1.
4. 4-Acetamidobutanoate <=> 4-Aminobutanoate. Reaction R01987. No gene is listed for this step.

[Reaction sequence 88]
1. N-Acylsphingosine <=> Glucosylceramide. UDP-glucose + N-Acylsphingosine <=> UDP + Glucosylceramide (R01497, EC 2.4.1.80). Catalysed by ceramide glucosyltransferase: UGCG (108517496).
2. Glucosylceramide <=> Lactosylceramide. Glucosylceramide + UDP-alpha-D-galactose <=> Lactosylceramide + UDP (R03354, EC 2.4.1.274). Catalysed by beta-1,4-galactosyltransferase 6: B4GALT6 (108519203); beta-1,4-galactosyltransferase 5: B4GALT5 (108539459).

[Reaction sequence 89]
1. L-Glutamate <=> gamma-L-Glutamyl-L-cysteine. ATP + L-Glutamate + L-Cysteine <=> ADP + Orthophosphate + gamma-L-Glutamyl-L-cysteine (R00894, EC 6.3.2.2). Catalysed by glutamate---cysteine ligase catalytic subunit: GCLC (108530203); glutamate---cysteine ligase regulatory subunit: GCLM (108534430).
2. gamma-L-Glutamyl-L-cysteine <=> Glutathione. ATP + gamma-L-Glutamyl-L-cysteine + Glycine <=> ADP + Orthophosphate + Glutathione (R00497, EC 6.3.2.3). Catalysed by glutathione synthase: GSS (108533867).

[Reaction sequence 90]
1. 7-Dehydrocholesterol <=> Vitamin D3. 7-Dehydrocholesterol + hn <=> Vitamin D3 (R03311). Non-enzymatic.
2. Vitamin D3 <=> Calcidiol. Calcidiol + [Oxidized NADPH---hemoprotein reductase] + H2O <=> Vitamin D3 + [Reduced NADPH---hemoprotein reductase] + Oxygen (R03611, EC 1.14.14.24). Catalysed by vitamin D 25-hydroxylase: CYP2R1 (108535517).
3. Calcidiol <=> Calcitriol. Calcidiol + 2 Reduced adrenal ferredoxin + 2 H+ + Oxygen <=> Calcitriol + Oxidized adrenal ferredoxin + H2O (R03610, EC 1.14.15.18). Catalysed by calcidiol 1-monooxygenase (25-hydroxyvitamin D3 1alpha-hydroxylase): CYP27B1 (108524407).

[Reaction sequence 91]
1. Sphingosine <=> Sphingosine 1-phosphate. Sphingosine + ATP <=> Sphingosine 1-phosphate + ADP (R01926, EC 2.7.1.91). Catalysed by sphingosine kinase: SPHK2 (108523630), SPHK1 (108537441).
2. Sphingosine 1-phosphate <=> Ethanolamine phosphate. Sphingosine 1-phosphate <=> Ethanolamine phosphate + Hexadecenal (R06516, EC 4.1.2.27). Catalysed by sphinganine-1-phosphate aldolase: SGPL1 (108516894).

[Reaction sequence 92]
1. Lactosylceramide <=> Globotriaosylceramide. UDP-D-galactose + Lactosylceramide <=> UDP + Globotriaosylceramide (R05960, EC 2.4.1.228). Catalysed by lactosylceramide 4-alpha-galactosyltransferase: A4GALT (108514019).
2. Globotriaosylceramide <=> Globoside. UDP-N-acetyl-D-galactosamine + Globotriaosylceramide <=> UDP + Globoside (R05962, EC 2.4.1.79). Catalysed by galactosylgalactosylglucosylceramide beta-D-acetylgalactosaminyltransferase: B3GALNT1 (108513415).

[Reaction sequence 93]
1. Lactosylceramide <=> Lc3Cer. UDP-N-acetyl-D-glucosamine + Lactosylceramide <=> UDP + Lc3Cer (R05971, EC 2.4.1.206). Catalysed by beta-1,3-N-acetylglucosaminyltransferase 5: B3GNT5 (108521055).
2. Lc3Cer <=> Lc4Cer. UDP-D-galactose + Lc3Cer <=> UDP + Lc4Cer (R06006, EC 2.4.1.86). Catalysed by beta-1,3-galactosyltransferase 5: B3GALT5 (108535022); beta-1,3-galactosyltransferase 1: B3GALT1 (108526657); beta-1,3-galactosyltransferase 2: B3GALT2 (108541874).

[Reaction sequence 94]
1. Starch <=> D-Glucose 1-phosphate. Starch + Orthophosphate <=> Amylose + D-Glucose 1-phosphate (R02111, EC 2.4.1.1). Catalysed by glycogen phosphorylase: PYGL (108513686), PYGB (108522409), PYGM (108542917); glycogen debranching enzyme: AGL (108524169).
2. D-Glucose 1-phosphate <=> D-Glucose 6-phosphate (R08639, EC 5.4.2.2). Catalysed by phosphoglucomutase: PGM1.

[Reaction sequence 95]
1. GDP-mannose <=> GDP-4-dehydro-6-deoxy-D-mannose. GDP-mannose <=> GDP-4-dehydro-6-deoxy-D-mannose + H2O (R00888, EC 4.2.1.47). Catalysed by GDPmannose 4,6-dehydratase: GMDS (108514253).
2. GDP-4-dehydro-6-deoxy-D-mannose <=> GDP-L-fucose. GDP-L-fucose + NADP+ <=> GDP-4-dehydro-6-deoxy-D-mannose + NADPH + H+ (R05692, EC 1.1.1.271). Catalysed by GDP-L-fucose synthase: GFUS (108536569).

[Reaction sequence 96]
1. L-Fucose <=> L-Fucose 1-phosphate. ATP + L-Fucose <=> ADP + L-Fucose 1-phosphate (R03161, EC 2.7.1.52). Catalysed by fucokinase: FCSK (108527441).
2. L-Fucose 1-phosphate <=> GDP-L-fucose. GTP + L-Fucose 1-phosphate <=> Diphosphate + GDP-L-fucose (R01951, EC 2.7.7.30). Catalysed by fucose-1-phosphate guanylyltransferase: FPGT (108527595).

[Reaction sequence 97]
1. Acetyl-CoA + Oxaloacetate <=> Citrate. Reaction R00351 (CS), as in step 1 of reaction sequence 20.
2. Citrate <=> Isocitrate. Reaction R01325 (108525484, ACO2, ACO1), as in step 2 of reaction sequence 20. Then: Reaction R01900 (108525484, ACO2, ACO1), as in step 2 of reaction sequence 20. Alternatively: Reaction R01324 (108525484, ACO2, ACO1), as in step 2 of reaction sequence 20.
3. Isocitrate <=> 2-Oxoglutarate. Reaction R01899 (IDH2, IDH1), as in step 3 of reaction sequence 20. Then: Reaction R00268 (IDH2, IDH1), as in step 3 of reaction sequence 20. Alternatively: Reaction R00267 (IDH2, IDH1), as in step 3 of reaction sequence 20. Alternatively: Reaction R00709 (108514547, IDH3A, IDH3B, IDH3G), as in step 3 of reaction sequence 20.
4. 2-Oxoglutarate + Enzyme N6-(lipoyl)lysine => [Dihydrolipoyllysine-residue succinyltransferase] S-succinyldihydrolipoyllysine. 2-Oxoglutarate + Thiamin diphosphate <=> 3-Carboxy-1-hydroxypropyl-ThPP + CO2 (R00621, EC 1.2.4.2). Catalysed by 2-oxoglutarate dehydrogenase E1 component: OGDH (108529381), OGDHL (108537803). Then: 3-Carboxy-1-hydroxypropyl-ThPP + Enzyme N6-(lipoyl)lysine <=> [Dihydrolipoyllysine-residue succinyltransferase] S-succinyldihydrolipoyllysine + Thiamin diphosphate (R03316, EC 1.2.4.2). Catalysed by 2-oxoglutarate dehydrogenase E1 component: OGDH, OGDHL. Alternatively: 2-Oxoglutarate + Enzyme N6-(lipoyl)lysine <=> [Dihydrolipoyllysine-residue succinyltransferase] S-succinyldihydrolipoyllysine + CO2 (R01700, EC 1.2.4.2). Catalysed by 2-oxoglutarate dehydrogenase E1 component: OGDH, OGDHL.
5. [Dihydrolipoyllysine-residue succinyltransferase] S-succinyldihydrolipoyllysine => Succinyl-CoA + Enzyme N6-(dihydrolipoyl)lysine. Succinyl-CoA + Enzyme N6-(dihydrolipoyl)lysine <=> CoA + [Dihydrolipoyllysine-residue succinyltransferase] S-succinyldihydrolipoyllysine (R02570, EC 2.3.1.61). Catalysed by 2-oxoglutarate dehydrogenase E2 component (dihydrolipoamide succinyltransferase): DLST.
6. Enzyme N6-(dihydrolipoyl)lysine <=> Enzyme N6-(lipoyl)lysine. Reaction R07618 (DLD), as in step 7 of reaction sequence 11.
7. Succinyl-CoA <=> Succinate. GTP + Succinate + CoA <=> GDP + Orthophosphate + Succinyl-CoA (R00432, EC 6.2.1.4). Catalysed by succinyl-CoA synthetase alpha subunit: SUCLG1 (108542816); succinyl-CoA synthetase beta subunit: SUCLG2 (108520109), 108527242, SUCLA2 (108530749). Alternatively: ITP + Succinate + CoA <=> IDP + Orthophosphate + Succinyl-CoA (R00727, EC 6.2.1.4). Catalysed by succinyl-CoA synthetase alpha subunit: SUCLG1; succinyl-CoA synthetase beta subunit: SUCLG2, 108527242, SUCLA2.
8. Succinate <=> Fumarate. Quinone + Succinate <=> Hydroquinone + Fumarate (R02164, EC 1.3.5.1). Catalysed by succinate dehydrogenase (ubiquinone) iron-sulfur subunit: SDHB (108515327); succinate dehydrogenase (ubiquinone) cytochrome b560 subunit: 108517325, SDHC (108521165), 108530376; succinate dehydrogenase (ubiquinone) membrane anchor subunit: SDHD (108536453).
9. Fumarate <=> (S)-Malate. (S)-Malate <=> Fumarate + H2O (R01082, EC 4.2.1.2). Catalysed by fumarate hydratase, class II: FH (108512505), 108520152, 108524641.
10. (S)-Malate <=> Oxaloacetate. (S)-Malate + NAD+ <=> Oxaloacetate + NADH + H+ (R00342, EC 1.1.1.37). Catalysed by malate dehydrogenase: MDH1 (108517135); malate dehydrogenase: MDH2 (108518918).

[Reaction sequence 98]
1. 1-Phosphatidyl-D-myo-inositol <=> (GlcNAc)1 (Ino-P)1. UDP-N-acetyl-D-glucosamine + 1-Phosphatidyl-D-myo-inositol <=> UDP + G00143 (R05916, EC 2.4.1.198). Catalysed by phosphatidylinositol N-acetylglucosaminyltransferase subunit A: PIGA (108539698); phosphatidylinositol N-acetylglucosaminyltransferase subunit H: PIGH (108533718); phosphatidylinositol N-acetylglucosaminyltransferase subunit C: PIGC (108526253); phosphatidylinositol N-acetylglucosaminyltransferase subunit Q: PIGQ (108519417); phosphatidylinositol N-acetylglucosaminyltransferase subunit P: PIGP (108543824); dolichol phosphate-mannose biosynthesis regulatory protein: DPM2 (108542738).
2. (GlcNAc)1 (Ino-P)1 <=> (GlcN)1 (Ino-P)1. G00143 + H2O <=> G00144 + Acetate (R05917, EC 3.5.1.89). Catalysed by N-acetylglucosaminylphosphatidylinositol deacetylase: PIGL (108522160).
3. (GlcN)1 (Ino-P)1 <=> (GlcN)1 (Ino(acyl)-P)1. G00144 + Palmitoyl-CoA <=> G00145 + CoA (R05918, EC 2.3.-.-). Catalysed by glucosaminylphosphatidylinositol acyltransferase: PIGW (108526289).
4. (GlcN)1 (Ino(acyl)-P)1 <=> (GlcN)1 (Ino(acyl)-P)1 (Man)1. Dolichyl phosphate D-mannose + G00145 <=> Dolichyl phosphate + G00146 (R05919, EC 2.4.1.-). Catalysed by GPI mannosyltransferase 1 subunit M: PIGM (108524054); GPI mannosyltransferase 1 subunit X: PIGX (108542249).
5. (GlcN)1 (Ino(acyl)-P)1 (Man)1 <=> (GlcN)1 (Ino(acyl)-P)1 (Man)2. G00146 + Dolichyl phosphate D-mannose <=> G13128 + Dolichyl phosphate (R12350, EC 2.4.1.-). Catalysed by GPI mannosyltransferase 2: PIGV (108518170).
6. (GlcN)1 (Ino(acyl)-P)1 (Man)2 <=> (GlcN)1 (Ino(acyl)-P)1 (Man)2 (EtN)1 (P)1. G13128 + Phosphatidylethanolamine <=> G00148 + 1,2-Diacyl-sn-glycerol (R12351, EC 2.7.-.-). Catalysed by GPI ethanolamine phosphate transferase 1: PIGN (108526406).
7. (GlcN)1 (Ino(acyl)-P)1 (Man)2 (EtN)1 (P)1 <=> (GlcN)1 (Ino(acyl)-P)1 (Man)3 (EtN)1 (P)1. Dolichyl phosphate D-mannose + G00148 <=> Dolichyl phosphate + G00149 (R05922, EC 2.4.1.-). Catalysed by GPI mannosyltransferase 3: PIGB (108535385).
8. (GlcN)1 (Ino(acyl)-P)1 (Man)3 (EtN)1 (P)1 <=> (GlcN)1 (Ino(acyl)-P)1 (Man)3 (EtN)2 (P)2. Phosphatidylethanolamine + G00149 <=> 1,2-Diacyl-sn-glycerol + G13044 (R08107, EC 2.7.-.-). Catalysed by GPI ethanolamine phosphate transferase 2/3 subunit F: PIGF (108522502), 108542401; GPI ethanolamine phosphate transferase 3 subunit O: PIGO (108524472).
9. (GlcN)1 (Ino(acyl)-P)1 (Man)3 (EtN)2 (P)2 <=> (GlcN)1 (Ino(acyl)-P)1 (Man)3 (EtN)3 (P)3. Phosphatidylethanolamine + G13044 <=> 1,2-Diacyl-sn-glycerol + G13152 (R12702, EC 2.7.-.-). Catalysed by GPI ethanolamine phosphate transferase 2/3 subunit F: PIGF, 108542401; ethanolamine phosphate transferase 2 subunit G: PIGG (108524381).

[Reaction sequence 99 (genes listed for only part of it)]
1. D-Ribulose 1,5-bisphosphate <=> 2-Phosphoglycolate + 3-Phospho-D-glycerate. Reaction R03140. No gene is listed for this step.
2. 2-Phosphoglycolate <=> Glycolate. 2-Phosphoglycolate + H2O <=> Glycolate + Orthophosphate (R01334, EC 3.1.3.18). Catalysed by phosphoglycolate phosphatase: PGP (108519456), 108526003.
3. Glycolate + Oxygen <=> Glyoxylate + Hydrogen peroxide (R00475, EC 1.1.3.15). Catalysed by (S)-2-hydroxy-acid oxidase: HAO2 (108528158), HAO1 (108533213).
4. Hydrogen peroxide => Oxygen. 2 Hydrogen peroxide <=> Oxygen + 2 H2O (R00009, EC 1.11.1.6). Catalysed by catalase: CAT (108513829).
5. From the product of step 3: Glyoxylate + L-Glutamate <=> 2-Oxoglutarate + Glycine. Glycine + 2-Oxoglutarate <=> Glyoxylate + L-Glutamate (R00372, EC 2.6.1.44). Catalysed by alanine-glyoxylate transaminase / (R)-3-amino-2-methylpropionate-pyruvate transaminase: AGXT2 (108543800); alanine-glyoxylate transaminase / serine-glyoxylate transaminase / serine-pyruvate transaminase: AGXT (108521078).
  Alternative to step 5: Glyoxylate <=> Glycine. L-Alanine + Glyoxylate <=> Pyruvate + Glycine (R00369, EC 2.6.1.44). Catalysed by alanine-glyoxylate transaminase / (R)-3-amino-2-methylpropionate-pyruvate transaminase: AGXT2; alanine-glyoxylate transaminase / serine-glyoxylate transaminase / serine-pyruvate transaminase: AGXT.
6. Glycine <=> L-Serine. Reaction R00945 (SHMT1, SHMT2), as in step 1 of reaction sequence 41.
7. L-Serine + Glyoxylate <=> Hydroxypyruvate + Glycine (R00588, EC 2.6.1.45). Catalysed by alanine-glyoxylate transaminase / serine-glyoxylate transaminase / serine-pyruvate transaminase: AGXT.
8. Hydroxypyruvate <=> D-Glycerate. D-Glycerate + NAD+ <=> Hydroxypyruvate + NADH + H+ (R01388, EC 1.1.1.81). Catalysed by glyoxylate/hydroxypyruvate reductase: GRHPR (108516211). Alternatively: D-Glycerate + NADP+ <=> Hydroxypyruvate + NADPH + H+ (R01392, EC 1.1.1.79, 1.1.1.81). Catalysed by glyoxylate/hydroxypyruvate reductase: GRHPR.
9. D-Glycerate <=> 3-Phospho-D-glycerate. Reaction R01514. No gene is listed for this step.
10. From the product of step 7: Glycine <=> Ammonia. Reaction R01221 (GLDC, 108527245, DLD, AMT, GCSH), as in step 4 of reaction sequence 58.

[Reaction sequence 100 (genes listed for only part of it)]
1. GTP <=> Formamidopyrimidine nucleoside triphosphate. Reaction R00428 (GCH1), as in step 1 of reaction sequence 33.
2. Formamidopyrimidine nucleoside triphosphate <=> 2,5-Diaminopyrimidine nucleoside triphosphate. Reaction R05046 (GCH1), as in step 2 of reaction sequence 33.
3. 2,5-Diaminopyrimidine nucleoside triphosphate <=> 2,5-Diamino-6-(5'-triphosphoryl-3',4'-trihydroxy-2'-oxopentyl)-amino-4-oxopyrimidine. Reaction R05048 (GCH1), as in step 3 of reaction sequence 33.
4. 2,5-Diamino-6-(5'-triphosphoryl-3',4'-trihydroxy-2'-oxopentyl)-amino-4-oxopyrimidine <=> 7,8-Dihydroneopterin 3'-triphosphate. Reaction R04639 (GCH1), as in step 4 of reaction sequence 33.
5. 7,8-Dihydroneopterin 3'-triphosphate <=> Dihydroneopterin phosphate. Reaction R04638. No gene is listed for this step.
6. Dihydroneopterin phosphate <=> 7,8-Dihydroneopterin. Reaction R04621. No gene is listed for this step.
  Alternative to steps 5-6: 7,8-Dihydroneopterin 3'-triphosphate <=> 7,8-Dihydroneopterin. 7,8-Dihydroneopterin 3'-triphosphate + 3 H2O <=> 7,8-Dihydroneopterin + 3 Orthophosphate (R04620, EC 3.1.3.1). Catalysed by alkaline phosphatase: ALPP (108538250), ALPI (108538251), ALPL (108538443).
7. 7,8-Dihydroneopterin <=> 6-(Hydroxymethyl)-7,8-dihydropterin. Reaction R03504. No gene is listed for this step.
8. 6-(Hydroxymethyl)-7,8-dihydropterin <=> 6-Hydroxymethyl-7,8-dihydropterin diphosphate. Reaction R03503. No gene is listed for this step.
9. From the product of step 7: 6-(Hydroxymethyl)-7,8-dihydropterin <=> Dihydropteroate. Reaction R03066. No gene is listed for this step.
10. From the product of step 8: 6-Hydroxymethyl-7,8-dihydropterin diphosphate <=> Dihydropteroate. Reaction R03067. No gene is listed for this step.
11. Dihydropteroate <=> Dihydrofolate. ATP + Dihydropteroate + L-Glutamate <=> ADP + Orthophosphate + Dihydrofolate (R02237, EC 6.3.2.17). Catalysed by folylpolyglutamate synthase: FPGS (108542727).
12. Dihydrofolate <=> Tetrahydrofolate. Tetrahydrofolate + NAD+ <=> Dihydrofolate + NADH + H+ (R00936, EC 1.5.1.3). Catalysed by dihydrofolate reductase: DHFR2 (108517293), DHFR (108528916). Alternatively: Tetrahydrofolate + NADP+ <=> Dihydrofolate + NADPH + H+ (R00939, EC 1.5.1.3). Catalysed by dihydrofolate reductase: DHFR2, DHFR.

[Reaction sequence 101]
1. L-Glutamine <=> Carbamoyl phosphate. 2 ATP + L-Glutamine + HCO3- + H2O <=> 2 ADP + Orthophosphate + L-Glutamate + Carbamoyl phosphate (R00575, EC 6.3.5.5). Catalysed by carbamoyl-phosphate synthase / aspartate carbamoyltransferase / dihydroorotase: CAD (108532706).
2. Carbamoyl phosphate <=> N-Carbamoyl-L-aspartate. Carbamoyl phosphate + L-Aspartate <=> Orthophosphate + N-Carbamoyl-L-aspartate (R01397, EC 2.1.3.2). Catalysed by carbamoyl-phosphate synthase / aspartate carbamoyltransferase / dihydroorotase: CAD.
3. N-Carbamoyl-L-aspartate <=> (S)-Dihydroorotate. (S)-Dihydroorotate + H2O <=> N-Carbamoyl-L-aspartate (R01993, EC 3.5.2.3). Catalysed by carbamoyl-phosphate synthase / aspartate carbamoyltransferase / dihydroorotase: CAD.
4. (S)-Dihydroorotate <=> Orotate. (S)-Dihydroorotate + Quinone <=> Orotate + Hydroquinone (R01868, EC 1.3.5.2). Catalysed by dihydroorotate dehydrogenase: DHODH (108529171).
5. Orotate + 5-Phospho-alpha-D-ribose 1-diphosphate <=> Orotidine 5'-phosphate. Orotidine 5'-phosphate + Diphosphate <=> Orotate + 5-Phospho-alpha-D-ribose 1-diphosphate (R01870, EC 2.4.2.10). Catalysed by uridine monophosphate synthetase: UMPS (108517421).
6. Orotidine 5'-phosphate <=> UMP. Orotidine 5'-phosphate <=> UMP + CO2 (R00965, EC 4.1.1.23). Catalysed by uridine monophosphate synthetase: UMPS.

[Reaction sequence 102 (genes listed for only part of it)]
1. Propanoyl-CoA <=> Propenoyl-CoA. Electron-transferring flavoprotein + Propanoyl-CoA <=> Reduced electron-transferring flavoprotein + Propenoyl-CoA (R04432, EC 1.3.8.1). Catalysed by butyryl-CoA dehydrogenase: ACADS. Alternatively: Propanoyl-CoA + Oxygen <=> Propenoyl-CoA + Hydrogen peroxide (R12356, EC 1.3.3.6). Catalysed by acyl-CoA oxidase: ACOX1, ACOX3.
2. Propenoyl-CoA <=> 3-Hydroxypropionyl-CoA. 3-Hydroxypropionyl-CoA <=> Propenoyl-CoA + H2O (R03045, EC 4.2.1.17). Catalysed by enoyl-CoA hydratase: ECHS1; enoyl-CoA hydratase / 3-hydroxyacyl-CoA dehydrogenase / 3,2-trans-enoyl-CoA isomerase: EHHADH; enoyl-CoA hydratase / long-chain 3-hydroxyacyl-CoA dehydrogenase: HADHA.
3. 3-Hydroxypropionyl-CoA <=> 3-Hydroxypropanoate. 3-Hydroxypropanoate + CoA <=> 3-Hydroxypropionyl-CoA + H2O (R03158, EC 3.1.2.4). Catalysed by 3-hydroxyisobutyryl-CoA hydrolase: HIBCH (108515772).
4. 3-Hydroxypropanoate <=> 3-Oxopropanoate. Reaction R01608. No gene is listed for this step.
5. 3-Oxopropanoate <=> Acetyl-CoA. 3-Oxopropanoate + CoA + NAD+ <=> Acetyl-CoA + CO2 + NADH + H+ (R00705, EC 1.2.1.18, 1.2.1.27). Catalysed by malonate-semialdehyde dehydrogenase (acetylating) / methylmalonate-semialdehyde dehydrogenase: ALDH6A1 (108534903). Alternatively: 3-Oxopropanoate + CoA + NADP+ <=> Acetyl-CoA + CO2 + NADPH + H+ (R00706, EC 1.2.1.18). Catalysed by malonate-semialdehyde dehydrogenase (acetylating) / methylmalonate-semialdehyde dehydrogenase: ALDH6A1.

[Reaction sequence 103 (genes listed for only part of it)]
1. Xanthine <=> Urate. Reaction R02103 (XDH), as in step 7 of reaction sequence 18. Alternatively: Reaction R02107 (XDH), as in step 7 of reaction sequence 18.
2. Urate <=> 5-Hydroxyisourate. Urate + Oxygen + H2O <=> 5-Hydroxyisourate + Hydrogen peroxide (R02106, EC 1.7.3.3). Catalysed by urate oxidase: 108527687.
3. 5-Hydroxyisourate <=> 5-Hydroxy-2-oxo-4-ureido-2,5-dihydro-1H-imidazole-5-carboxylate. 5-Hydroxyisourate + H2O <=> 5-Hydroxy-2-oxo-4-ureido-2,5-dihydro-1H-imidazole-5-carboxylate (R06601, EC 3.5.2.17). Catalysed by 5-hydroxyisourate hydrolase: 108529057.
4. 5-Hydroxy-2-oxo-4-ureido-2,5-dihydro-1H-imidazole-5-carboxylate <=> (S)-Allantoin. 5-Hydroxy-2-oxo-4-ureido-2,5-dihydro-1H-imidazole-5-carboxylate <=> (S)-Allantoin + CO2 (R06604, EC 4.1.1.97). Catalysed by 2-oxo-4-hydroxy-4-carboxy-5-ureidoimidazoline decarboxylase: URAD (108512951).
5. (S)-Allantoin <=> Allantoate. Reaction R02425. No gene is listed for this step.
6. Allantoate <=> Urea. Allantoate + H2O <=> (S)-Ureidoglycolate + Urea (R02422, EC 3.5.3.4). Catalysed by allantoicase: 108515525, 108520785.

[Reaction sequence 104 (genes listed for only part of it)]
1. L-Glutamyl-tRNA(Glu) <=> (S)-4-Amino-5-oxopentanoate. Reaction R04109. No gene is listed for this step.
2. (S)-4-Amino-5-oxopentanoate <=> 5-Aminolevulinate. Reaction R02272. No gene is listed for this step.
3. 5-Aminolevulinate <=> Porphobilinogen. Reaction R00036 (ALAD), as in step 2 of reaction sequence 23.
4. Porphobilinogen <=> Hydroxymethylbilane. Reaction R00084 (HMBS), as in step 3 of reaction sequence 23.
5. Hydroxymethylbilane <=> Uroporphyrinogen III. Reaction R03165 (UROS), as in step 4 of reaction sequence 23.
6. Uroporphyrinogen III <=> Coproporphyrinogen III. Reaction R03197 (UROD), as in step 5 of reaction sequence 23.
7. Coproporphyrinogen III <=> Coproporphyrin III. Coproporphyrinogen III + 3 Oxygen <=> Coproporphyrin III + 3 Hydrogen peroxide (R04178, EC 1.3.3.15). Catalysed by protoporphyrinogen/coproporphyrinogen III oxidase: PPOX.
8. Coproporphyrin III <=> Fe-coproporphyrin III. Fe-coproporphyrin III + 2 H+ <=> Coproporphyrin III + Fe2+ (R11329, EC 4.99.1.9). Catalysed by protoporphyrin/coproporphyrin ferrochelatase: FECH.
9. Fe-coproporphyrin III <=> Heme. Reaction R11522. No gene is listed for this step.

[Reaction sequence 105 (genes listed for only part of it)]
1. L-Aspartate <=> Iminoaspartate. L-Aspartate + NAD+ <=> Iminoaspartate + NADH + H+ (R07410, EC 1.4.1.21). Catalysed by aspartate dehydrogenase: ASPDH (108535792). Alternatively: L-Aspartate + NADP+ <=> Iminoaspartate + NADPH + H+ (R07407, EC 1.4.1.21). Catalysed by aspartate dehydrogenase: ASPDH.
2. Iminoaspartate <=> Quinolinate. Reaction R04292. No gene is listed for this step.
3. Quinolinate <=> Nicotinate D-ribonucleotide. Reaction R03348 (QPRT), as in step 7 of reaction sequence 24.
4. Nicotinate D-ribonucleotide <=> Deamino-NAD+. Reaction R03005 (NMNAT2, NMNAT3, NMNAT1), as in step 8 of reaction sequence 24.
5. Deamino-NAD+ <=> NAD+. Reaction R00257 (NADSYN1), as in step 9 of reaction sequence 24.

[Reaction sequence 106]
1. Acetyl-CoA <=> Malonyl-CoA. ATP + Acetyl-CoA + HCO3- <=> ADP + Orthophosphate + Malonyl-CoA (R00742, EC 6.4.1.2). Catalysed by acetyl-CoA carboxylase / biotin carboxylase 2: ACACB (108534384).
2. Malonyl-CoA <=> Malonyl-[acyl-carrier protein]. Malonyl-CoA + Acyl-carrier protein <=> CoA + Malonyl-[acyl-carrier protein] (R01626, EC 2.3.1.39, 2.3.1.85). Catalysed by [acyl-carrier-protein] S-malonyltransferase: 108514013; fatty acid synthase, animal type: 108525064, FASN.
3. From the substrate of step 1: Acetyl-CoA <=> Acetyl-[acyl-carrier protein]. Acetyl-CoA + Acyl-carrier protein <=> CoA + Acetyl-[acyl-carrier protein] (R01624, EC 2.3.1.85). Catalysed by fatty acid synthase, animal type: 108525064, FASN.
4. Acetyl-[acyl-carrier protein] + Malonyl-[acyl-carrier protein] <=> Acetoacetyl-[acp]. Reaction R04355 (108525064, FASN, OXSM), as in step 1 of reaction sequence 2.

[Reaction sequence 107]
1. Octanoyl-[acp] <=> [Lipoyl-carrier protein E2]-N6-octanoyl-L-lysine. Octanoyl-[acp] + Lipoyl-carrier protein E2 <=> [Lipoyl-carrier protein E2]-N6-octanoyl-L-lysine + Acyl-carrier protein (R12427, EC 2.3.1.181). Catalysed by lipoyltransferase 1: LIPT1.
2. [Lipoyl-carrier protein E2]-N6-octanoyl-L-lysine <=> Enzyme N6-(dihydrolipoyl)lysine. [Lipoyl-carrier protein E2]-N6-octanoyl-L-lysine + [Fe-S] cluster scaffold protein carrying a [4Fe-4S]2+ cluster + 2 S-Adenosyl-L-methionine + 2 Reduced [2Fe-2S] ferredoxin + 8 H+ <=> Enzyme N6-(dihydrolipoyl)lysine + [Fe-S] cluster scaffold protein + 2 Hydrogen sulfide + 4 Fe2+ + 2 L-Methionine + 2 5'-Deoxyadenosine + 2 Oxidized [2Fe-2S] ferredoxin (R12423, EC 2.8.1.8). Catalysed by lipoyl synthase: LIAS.
3. From the substrate of step 1: Octanoyl-[acp] <=> [Glycine cleavage system H]-N6-octanoyl-L-lysine. Reaction R12428 (LIPT2), as in step 1 of reaction sequence 84.
4. [Glycine cleavage system H]-N6-octanoyl-L-lysine <=> Dihydrolipoylprotein. Reaction R12424 (LIAS), as in step 2 of reaction sequence 84.

[Reaction sequence 108 (genes listed for only part of it)]
1. Phosphatidate <=> CDP-diacylglycerol. CTP + Phosphatidate <=> Diphosphate + CDP-diacylglycerol (R01799, EC 2.7.7.41). Catalysed by phosphatidate cytidylyltransferase: CDS1 (108515059), CDS2 (108533324).
2. CDP-diacylglycerol <=> Phosphatidylserine. Reaction R01800. No gene is listed for this step.
3. Phosphatidylserine <=> Phosphatidylethanolamine. Phosphatidylserine <=> Phosphatidylethanolamine + CO2 (R02055, EC 4.1.1.65). Catalysed by phosphatidylserine decarboxylase: PISD (108527609).

[Further reactions]
  Obtusifoliol <=> 4alpha-Methyl-5alpha-ergosta-8,14,24(28)-trien-3beta-ol. Obtusifoliol + 3 [Reduced NADPH---hemoprotein reductase] + 3 Oxygen <=> 4alpha-Methyl-5alpha-ergosta-8,14,24(28)-trien-3beta-ol + Formate + 3 [Oxidized NADPH---hemoprotein reductase] + 4 H2O (R05731, EC 1.14.14.154). Catalysed by sterol 14alpha-demethylase: CYP51A1.
  4alpha-Methyl-5alpha-ergosta-8,14,24(28)-trien-3beta-ol <=> 4alpha-Methylfecosterol. 4alpha-Methyl-5alpha-ergosta-8,14,24(28)-trien-3beta-ol + NADPH + H+ <=> 4alpha-Methylfecosterol + NADP+ (R07483, EC 1.3.1.70). Catalysed by Delta14-sterol reductase: TM7SF2.
  4alpha-Methylfecosterol <=> 24-Methylenelophenol (R07484, EC 5.3.3.5). Catalysed by cholestenol Delta-isomerase: EBP.
  Delta7-Avenasterol <=> 5-Dehydroavenasterol. Delta7-Avenasterol + 2 Ferrocytochrome b5 + Oxygen + 2 H+ <=> 5-Dehydroavenasterol + 2 Ferricytochrome b5 + 2 H2O (R07486, EC 1.14.19.20). Catalysed by Delta7-sterol 5-desaturase: SC5D.
  5-Dehydroavenasterol <=> Isofucosterol (R07487, EC 1.3.1.21). Catalysed by 7-dehydrocholesterol reductase: DHCR7.
  Isofucosterol <=> beta-Sitosterol. Isofucosterol + NADPH + H+ <=> beta-Sitosterol + NADP+ (R07488, EC 1.3.1.-). Catalysed by Delta24-sterol reductase: DHCR24.
  Episterol <=> 5-Dehydroepisterol. Episterol + 2 Ferrocytochrome b5 + Oxygen + 2 H+ <=> 5-Dehydroepisterol + 2 Ferricytochrome b5 + 2 H2O (R07491, EC 1.14.19.20). Catalysed by Delta7-sterol 5-desaturase: SC5D.
  5-Dehydroepisterol <=> 24-Methylenecholesterol (R07492, EC 1.3.1.21). Catalysed by 7-dehydrocholesterol reductase: DHCR7.
  24-Methylenecholesterol <=> Campesterol. 24-Methylenecholesterol + NADPH + H+ <=> Campesterol + NADP+ (R07493, EC 1.3.1.-). Catalysed by Delta24-sterol reductase: DHCR24.
  (3S)-Citramalyl-CoA <=> Acetyl-CoA + Pyruvate (R00237, EC 4.1.3.25). Catalysed by (S)-citramalyl-CoA lyase: CLYBL (108521855).
  OPC8-CoA <=> trans-2-Enoyl-OPC8-CoA. OPC8-CoA + FAD <=> trans-2-Enoyl-OPC8-CoA + FADH2 (R07888, EC 1.3.3.6). Catalysed by acyl-CoA oxidase: ACOX1, ACOX3.
  3-Oxo-OPC8-CoA <=> OPC6-CoA. OPC6-CoA + Acetyl-CoA <=> CoA + 3-Oxo-OPC8-CoA (R07891, EC 2.3.1.16). Catalysed by acetyl-CoA acyltransferase 1: ACAA1.
  OPC6-CoA <=> trans-2-Enoyl-OPC6-CoA. OPC6-CoA + FAD <=> trans-2-Enoyl-OPC6-CoA + FADH2 (R07892, EC 1.3.3.6). Catalysed by acyl-CoA oxidase: ACOX1, ACOX3.
  3-Oxo-OPC6-CoA <=> OPC4-CoA. OPC4-CoA + Acetyl-CoA <=> CoA + 3-Oxo-OPC6-CoA (R07895, EC 2.3.1.16). Catalysed by acetyl-CoA acyltransferase 1: ACAA1.
  OPC4-CoA <=> trans-2-Enoyl-OPC4-CoA. OPC4-CoA + FAD <=> trans-2-Enoyl-OPC4-CoA + FADH2 (R07896, EC 1.3.3.6). Catalysed by acyl-CoA oxidase: ACOX1, ACOX3.
  3-Oxo-OPC4-CoA <=> (+)-7-Isojasmonic acid CoA. (+)-7-Isojasmonic acid CoA + Acetyl-CoA <=> CoA + 3-Oxo-OPC4-CoA (R07899, EC 2.3.1.16). Catalysed by acetyl-CoA acyltransferase 1: ACAA1.
  Pyruvate <=> Oxaloacetate. ATP + Pyruvate + HCO3- <=> ADP + Orthophosphate + Oxaloacetate (R00344, EC 6.4.1.1). Catalysed by pyruvate carboxylase: PC (108518689).
  Citrate <=> Acetyl-CoA. ATP + Citrate + CoA <=> ADP + Orthophosphate + Acetyl-CoA + Oxaloacetate (R00352, EC 2.3.3.8). Catalysed by ATP citrate (pro-S)-lyase: 108518356, ACLY (108534726).
  (2S)-Ethylmalonyl-CoA <=> (2R)-Ethylmalonyl-CoA (R09979, EC 5.1.99.1). Catalysed by methylmalonyl-CoA/ethylmalonyl-CoA epimerase: MCEE.
  2-Oxoglutarate <=> L-Glutamate. L-Glutamate + NADP+ + H2O <=> 2-Oxoglutarate + Ammonia + NADPH + H+ (R00248, EC 1.4.1.3). Catalysed by glutamate dehydrogenase (NAD(P)+): 108525797, 108527835, 108533127, 108541892.
  D-Erythrose 4-phosphate + Glycerone phosphate <=> Sedoheptulose 1,7-bisphosphate. Sedoheptulose 1,7-bisphosphate <=> Glycerone phosphate + D-Erythrose 4-phosphate (R01829, EC 4.1.2.13). Catalysed by fructose-bisphosphate aldolase, class I: 108513258, 108514598, ALDOB, ALDOC.
  3-Methyl-2-oxobutanoic acid <=> L-Valine. L-Valine + 2-Oxoglutarate <=> 3-Methyl-2-oxobutanoic acid + L-Glutamate (R01214, EC 2.6.1.42). Catalysed by branched-chain amino acid aminotransferase: BCAT2, BCAT1.
  (S)-3-Methyl-2-oxopentanoic acid <=> L-Isoleucine. L-Isoleucine + 2-Oxoglutarate <=> (S)-3-Methyl-2-oxopentanoic acid + L-Glutamate (R02199, EC 2.6.1.42). Catalysed by branched-chain amino acid aminotransferase: BCAT2, BCAT1.
  D-Glycerate <=> 2-Phospho-D-glycerate. D-Glycerate + ATP <=> 2-Phospho-D-glycerate + ADP (R08572, EC 2.7.1.165). Catalysed by glycerate 2-kinase: GLYCTK (108522338).
  L-Glutamate <=> L-Glutamyl-tRNA(Glu). tRNA(Glu) + L-Glutamate + ATP <=> L-Glutamyl-tRNA(Glu) + Diphosphate + AMP (R05578, EC 6.1.1.17). Catalysed by glutamyl-tRNA synthetase: EARS2 (108538840); bifunctional glutamyl/prolyl-tRNA synthetase: EPRS1 (108528220).
  Malonyl-[acp] methyl ester <=> 3-Ketoglutaryl-[acp] methyl ester. Malonyl-[acp] methyl ester + Malonyl-[acyl-carrier protein] <=> 3-Ketoglutaryl-[acp] methyl ester + CO2 + Acyl-carrier protein (R10115, EC 2.3.1.179). Catalysed by 3-oxoacyl-[acyl-carrier-protein] synthase II: OXSM.

The pathway described above: Metabolic pathways - Rhinopithecus bieti (black snub-nosed monkey)
KEGG pathway rbb01100
